A KEGG organism pathway
Organism: Shewanella baltica OS223 (Prokaryotes > Bacteria > other Gammaproteobacteria > Shewanella)
Projected from a reference pathway through KEGG orthologs, so not all of it need apply to this organism.

[Reactions]
L-Tyrosine => L-Tyrosyl-tRNA(Tyr). ATP + L-Tyrosine + tRNA(Tyr) <=> AMP + Diphosphate + L-Tyrosyl-tRNA(Tyr) (R02918, EC 6.1.1.1). Catalysed by tyrosyl-tRNA synthetase: Sbal223_3143.
L-Alanine => L-Alanyl-tRNA. ATP + L-Alanine + tRNA(Ala) <=> AMP + Diphosphate + L-Alanyl-tRNA (R03038, EC 6.1.1.7). Catalysed by alanyl-tRNA synthetase: Sbal223_1250.
L-Arginine => L-Arginyl-tRNA(Arg). ATP + L-Arginine + tRNA(Arg) <=> AMP + Diphosphate + L-Arginyl-tRNA(Arg) (R03646, EC 6.1.1.19). Catalysed by arginyl-tRNA synthetase: Sbal223_0498.
L-Asparagine => L-Asparaginyl-tRNA(Asn). ATP + L-Asparagine + tRNA(Asn) <=> AMP + Diphosphate + L-Asparaginyl-tRNA(Asn) (R03648, EC 6.1.1.22). Catalysed by asparaginyl-tRNA synthetase: Sbal223_2379.
L-Cysteine => L-Cysteinyl-tRNA(Cys). ATP + L-Cysteine + tRNA(Cys) <=> AMP + Diphosphate + L-Cysteinyl-tRNA(Cys) (R03650, EC 6.1.1.16). Catalysed by cysteinyl-tRNA synthetase: Sbal223_2753.
L-Glutamine => Glutaminyl-tRNA. ATP + L-Glutamine + tRNA(Gln) <=> AMP + Diphosphate + Glutaminyl-tRNA (R03652, EC 6.1.1.18). Catalysed by glutaminyl-tRNA synthetase: Sbal223_2758.
Glycine => Glycyl-tRNA(Gly). ATP + Glycine + tRNA(Gly) <=> AMP + Diphosphate + Glycyl-tRNA(Gly) (R03654, EC 6.1.1.14). Catalysed by glycyl-tRNA synthetase alpha chain: Sbal223_0013; glycyl-tRNA synthetase beta chain: Sbal223_0012.
L-Histidine => L-Histidyl-tRNA(His). ATP + L-Histidine + tRNA(His) <=> AMP + Diphosphate + L-Histidyl-tRNA(His) (R03655, EC 6.1.1.21). Catalysed by histidyl-tRNA synthetase: Sbal223_1374.
L-Isoleucine => L-Isoleucyl-tRNA(Ile). ATP + L-Isoleucine + tRNA(Ile) <=> AMP + Diphosphate + L-Isoleucyl-tRNA(Ile) (R03656, EC 6.1.1.5). Catalysed by isoleucyl-tRNA synthetase: Sbal223_3235.
L-Leucine => L-Leucyl-tRNA. ATP + L-Leucine + tRNA(Leu) <=> AMP + Diphosphate + L-Leucyl-tRNA (R03657, EC 6.1.1.4). Catalysed by leucyl-tRNA synthetase: Sbal223_1098.
L-Lysine => L-Lysyl-tRNA. ATP + L-Lysine + tRNA(Lys) <=> AMP + Diphosphate + L-Lysyl-tRNA (R03658, EC 6.1.1.6). Catalysed by lysyl-tRNA synthetase, class II: Sbal223_3419.
L-Methionine => L-Methionyl-tRNA. ATP + L-Methionine + tRNA(Met) <=> AMP + Diphosphate + L-Methionyl-tRNA (R03659, EC 6.1.1.10). Catalysed by methionyl-tRNA synthetase: Sbal223_1886.
L-Methionyl-tRNA + 10-Formyltetrahydrofolate <=> Tetrahydrofolate + N-Formylmethionyl-tRNA (R03940, EC 2.1.2.9). Catalysed by methionyl-tRNA formyltransferase: Sbal223_0030.
L-Phenylalanine => L-Phenylalanyl-tRNA(Phe). ATP + L-Phenylalanine + tRNA(Phe) <=> AMP + Diphosphate + L-Phenylalanyl-tRNA(Phe) (R03660, EC 6.1.1.20). Catalysed by phenylalanyl-tRNA synthetase alpha chain: Sbal223_2419; phenylalanyl-tRNA synthetase beta chain: Sbal223_2418.
L-Proline => L-Prolyl-tRNA(Pro). ATP + L-Proline + tRNA(Pro) <=> AMP + Diphosphate + L-Prolyl-tRNA(Pro) (R03661, EC 6.1.1.15). Catalysed by prolyl-tRNA synthetase: Sbal223_1503.
L-Serine => L-Seryl-tRNA(Ser). ATP + L-Serine + tRNA(Ser) <=> AMP + Diphosphate + L-Seryl-tRNA(Ser) (R03662, EC 6.1.1.11). Catalysed by seryl-tRNA synthetase: Sbal223_2195.
L-Threonine => L-Threonyl-tRNA(Thr). ATP + L-Threonine + tRNA(Thr) <=> AMP + Diphosphate + L-Threonyl-tRNA(Thr) (R03663, EC 6.1.1.3). Catalysed by threonyl-tRNA synthetase: Sbal223_3616, Sbal223_2184.
L-Tryptophan => L-Tryptophanyl-tRNA(Trp). ATP + L-Tryptophan + tRNA(Trp) <=> AMP + Diphosphate + L-Tryptophanyl-tRNA(Trp) (R03664, EC 6.1.1.2). Catalysed by tryptophanyl-tRNA synthetase: Sbal223_3995.
L-Valine => L-Valyl-tRNA(Val). ATP + L-Valine + tRNA(Val) <=> AMP + Diphosphate + L-Valyl-tRNA(Val) (R03665, EC 6.1.1.9). Catalysed by valyl-tRNA synthetase: Sbal223_1255.
L-Aspartate => L-Aspartyl-tRNA(Asp). tRNA(Asp) + L-Aspartate + ATP <=> L-Aspartyl-tRNA(Asp) + Diphosphate + AMP (R05577, EC 6.1.1.12). Catalysed by aspartyl-tRNA synthetase: Sbal223_2040.
L-Glutamate => L-Glutamyl-tRNA(Glu). tRNA(Glu) + L-Glutamate + ATP <=> L-Glutamyl-tRNA(Glu) + Diphosphate + AMP (R05578, EC 6.1.1.17). Catalysed by glutamyl-tRNA synthetase: Sbal223_1554.
L-Serine => L-Seryl-tRNA(Sec). ATP + L-Serine + tRNA(Sec) <=> AMP + Diphosphate + L-Seryl-tRNA(Sec) (R08218, EC 6.1.1.11). Catalysed by seryl-tRNA synthetase: Sbal223_2195.
L-Seryl-tRNA(Sec) => L-Selenocysteinyl-tRNA(Sec). L-Seryl-tRNA(Sec) + Selenophosphoric acid <=> L-Selenocysteinyl-tRNA(Sec) + Orthophosphate (R08219, EC 2.9.1.1). Catalysed by L-seryl-tRNA(Ser) seleniumtransferase: Sbal223_0108.

[Other genes on the map]
Sbal223_R0060: tRNA-Ala [K14218]
Sbal223_R0063: tRNA-Ala [K14218]
Sbal223_R0038: tRNA-Ala [K14218]
Sbal223_R0093: tRNA-Ala [K14218]
Sbal223_R0070: tRNA-Ala [K14218]
Sbal223_R0053: tRNA-Arg [K14219]
Sbal223_R0054: tRNA-Arg [K14219]
Sbal223_R0056: tRNA-Arg [K14219]
Sbal223_R0059: tRNA-Arg [K14219]
Sbal223_R0057: tRNA-Arg [K14219]
Sbal223_R0055: tRNA-Arg [K14219]
Sbal223_R0107: tRNA-Arg [K14219]
Sbal223_R0138: tRNA-Arg [K14219]
Sbal223_R0098: tRNA-Arg [K14219]
Sbal223_R0083: tRNA-Asn [K14220]
Sbal223_R0087: tRNA-Asn [K14220]
Sbal223_R0086: tRNA-Asn [K14220]
Sbal223_R0085: tRNA-Asn [K14220]
Sbal223_R0084: tRNA-Asn [K14220]
Sbal223_R0035: tRNA-Asp [K14221]
Sbal223_R0041: tRNA-Asp [K14221]
Sbal223_R0119: tRNA-Asp [K14221]
Sbal223_R0036: tRNA-Asp [K14221]
Sbal223_R0075: tRNA-Cys [K14222]
Sbal223_R0121: tRNA-Cys [K14222]
Sbal223_R0045: tRNA-Gln [K14223]
Sbal223_R0046: tRNA-Gln [K14223]
Sbal223_R0049: tRNA-Gln [K14223]
Sbal223_R0061: tRNA-Glu [K14224]
Sbal223_R0064: tRNA-Glu [K14224]
Sbal223_R0062: tRNA-Glu [K14224]
Sbal223_R0067: tRNA-Glu [K14224]
Sbal223_R0066: tRNA-Glu [K14224]
Sbal223_R0068: tRNA-Glu [K14224]
Sbal223_R0065: tRNA-Glu [K14224]
Sbal223_R0096: tRNA-Gly [K14225]
Sbal223_R0074: tRNA-Gly [K14225]
Sbal223_R0103: tRNA-Gly [K14225]
Sbal223_R0120: tRNA-Gly [K14225]
Sbal223_R0104: tRNA-Gly [K14225]
Sbal223_R0105: tRNA-Gly [K14225]
Sbal223_R0102: tRNA-Gly [K14225]
Sbal223_R0108: tRNA-His [K14226]
Sbal223_R0099: tRNA-His [K14226]
Sbal223_R0037: tRNA-Ile [K14227]
Sbal223_R0092: tRNA-Ile [K14227]
Sbal223_R0069: tRNA-Ile [K14227]
Sbal223_R0090: tRNA-Leu [K14228]
Sbal223_R0040: tRNA-Leu [K14228]
Sbal223_R0044: tRNA-Leu [K14228]
Sbal223_R0048: tRNA-Leu [K14228]
Sbal223_R0077: tRNA-Leu [K14228]
Sbal223_R0122: tRNA-Leu [K14228]
Sbal223_R0050: tRNA-Leu [K14228]
Sbal223_R0076: tRNA-Leu [K14228]
Sbal223_R0091: tRNA-Leu [K14228]
Sbal223_R0109: tRNA-Lys [K14229]
Sbal223_R0110: tRNA-Lys [K14229]
Sbal223_R0117: tRNA-Lys [K14229]
Sbal223_R0113: tRNA-Lys [K14229]
Sbal223_R0115: tRNA-Lys [K14229]
Sbal223_R0116: tRNA-Lys [K14229]
Sbal223_R0112: tRNA-Lys [K14229]
Sbal223_R0043: tRNA-Met [K14230]
Sbal223_R0047: tRNA-Met [K14230]
Sbal223_R0126: tRNA-Met [K14230]
Sbal223_R0128: tRNA-Met [K14230]
Sbal223_R0130: tRNA-Met [K14230]
Sbal223_R0129: tRNA-Met [K14230]
Sbal223_R0127: tRNA-Met [K14230]
Sbal223_R0051: tRNA-Met [K14230]
Sbal223_R0125: tRNA-Met [K14230]
Sbal223_R0088: tRNA-Met [K14230]
Sbal223_R0089: tRNA-Phe [K14231]
Sbal223_R0139: tRNA-Phe [K14231]
Sbal223_R0141: tRNA-Phe [K14231]
Sbal223_R0078: tRNA-Pro [K14232]
Sbal223_R0100: tRNA-Pro [K14232]
Sbal223_R0101: tRNA-Pro [K14232]
Sbal223_R0106: tRNA-Pro [K14232]
Sbal223_R0071: tRNA-Ser [K14233]
Sbal223_R0079: tRNA-Ser [K14233]
Sbal223_R0072: tRNA-Ser [K14233]
Sbal223_R0073: tRNA-Ser [K14233]
Sbal223_R0118: tRNA-Ser [K14233]
Sbal223_R0052: tRNA-Ser [K14233]
Sbal223_R0058: tRNA-Ser [K14233]
Sbal223_R0039: tRNA-Thr [K14234]
Sbal223_R0097: tRNA-Thr [K14234]
Sbal223_R0094: tRNA-Thr [K14234]
Sbal223_R0142: tRNA-Thr [K14234]
Sbal223_R0140: tRNA-Thr [K14234]
Sbal223_R0042: tRNA-Trp [K14235]
Sbal223_R0080: tRNA-Tyr [K14236]
Sbal223_R0082: tRNA-Tyr [K14236]
Sbal223_R0095: tRNA-Tyr [K14236]
Sbal223_R0081: tRNA-Tyr [K14236]
Sbal223_R0131: tRNA-Val [K14237]
Sbal223_R0137: tRNA-Val [K14237]
Sbal223_R0136: tRNA-Val [K14237]
Sbal223_R0134: tRNA-Val [K14237]
Sbal223_R0133: tRNA-Val [K14237]
Sbal223_R0135: tRNA-Val [K14237]
Sbal223_R0132: tRNA-Val [K14237]
Sbal223_R0123: tRNA-Val [K14237]
Sbal223_R0124: tRNA-Val [K14237]
Sbal223_R0143: tRNA-Sec [K14238]

The pathway described above: Aminoacyl-tRNA biosynthesis - Shewanella baltica OS223
KEGG pathway sbp00970
Class: Genetic Information Processing > Translation
